Enterobacter-Hormaechei (paromita98/RECONSTRUCTION-OF-GENOME-SCALE-METABOLIC-MODEL): streptorubin B biosynthesis
Organism: Enterobacter hormaechei
58 reactions and 10 genes.

- H+ + NADH + (2E)-Dodecenoyl-[acp] → NAD + Dodecanoyl-ACP in the cytosol. Dodecanoyl-[acyl-carrier protein]:malonyl-CoA C-acyltransferase(decarboxylating, oxoacyl- and enoyl-reducing) (EC 1.3.1.9), encoded by NZ_CP035385_1_2596320_2597096 or NZ_CP035385_1_2785004_2783322.
- H+ + Dodecanoyl-ACP + Malonyl-acyl-carrierprotein- → CO2 + 3-oxotetradecanoyl-acp + ACP in the cytosol. dodecanoyl-[acyl-carrier-protein]:malonyl-[acyl-carrier-protein] C-acyltransferase (decarboxylating) (EC 2.3.1.179, 2.3.1.41), encoded by NZ_CP035385_1_1709717_1710667 or NZ_CP035385_1_1712845_1714083 or NZ_CP035385_1_2785004_2783322 or NZ_CP035385_1_3328157_3326952 or NZ_CP035385_1_4512008_4513222.
- NADP + HMA ⇌ H+ + NADPH + 3-oxotetradecanoyl-acp in the cytosol. (3R)-3-Hydroxytetradecanoyl-[acyl-carrier-protein]:NADP+ oxidoreductase (EC 1.1.1.100), encoded by NZ_CP035385_1_1711628_1712359 or NZ_CP035385_1_2785004_2783322.
- Acetyl-CoA + ACP ⇌ CoA + Acetyl-ACP in the cytosol. acetyl-CoA:[acyl-carrier-protein] S-acetyltransferase (EC 2.3.1.180), encoded by NZ_CP035385_1_1199557_1203021.
- H+ + Malonyl-acyl-carrierprotein- + Acetyl-ACP → CO2 + Acetoacetyl-ACP + ACP in the cytosol. Acyl-[acyl-carrier-protein]:malonyl-[acyl-carrier-protein] C-acyltransferase (decarboxylating) (EC 2.3.1.179, 2.3.1.41), encoded by NZ_CP035385_1_1709717_1710667 or NZ_CP035385_1_1712845_1714083 or NZ_CP035385_1_2785004_2783322 or NZ_CP035385_1_3328157_3326952 or NZ_CP035385_1_4512008_4513222.
- NADP + (R)-3-Hydroxybutanoyl-[acyl-carrier protein] ⇌ H+ + NADPH + Acetoacetyl-ACP in the cytosol. (3R)-3-Hydroxybutanoyl-[acyl-carrier protein]:NADP+ oxidoreductase (EC 1.1.1.100), encoded by NZ_CP035385_1_1711628_1712359 or NZ_CP035385_1_2785004_2783322.
- (R)-3-Hydroxybutanoyl-[acyl-carrier protein] → H2O + But-2-enoyl-[acyl-carrier protein] in the cytosol. (3R)-3-Hydroxybutanoyl-[acyl-carrier-protein] hydro-lyase (EC 4.2.1.59, 4.2.1.58, 4.2.1.60, 4.2.1.61), encoded by NZ_CP035385_1_1605070_1604555 or NZ_CP035385_1_828106_828558.
- H+ + NADH + But-2-enoyl-[acyl-carrier protein] → NAD + Butyryl-ACP in the cytosol. Butyryl-[acyl-carrier protein]:malonyl-CoA C-acyltransferase(decarboxylating, oxoacyl- and enoyl-reducing) (EC 1.3.1.9), encoded by NZ_CP035385_1_2596320_2597096 or NZ_CP035385_1_2785004_2783322.
- H+ + Butyryl-ACP + Malonyl-acyl-carrierprotein- → CO2 + 3-Oxohexanoyl-[acp] + ACP in the cytosol. butyryl-[acyl-carrier protein]:malonyl-[acyl-carrier-protein] C-acyltransferase (decarboxylating) (EC 2.3.1.179, 2.3.1.41), encoded by NZ_CP035385_1_1709717_1710667 or NZ_CP035385_1_1712845_1714083 or NZ_CP035385_1_2785004_2783322 or NZ_CP035385_1_3328157_3326952 or NZ_CP035385_1_4512008_4513222.
- NADP + D-3-Hydroxyhexanoyl-[acp] ⇌ H+ + NADPH + 3-Oxohexanoyl-[acp] in the cytosol. (3R)-3-Hydroxyhexanoyl-[acyl-carrier-protein]:NADP+ oxidoreductase (EC 1.1.1.100), encoded by NZ_CP035385_1_1711628_1712359 or NZ_CP035385_1_2785004_2783322.
- (R)-3-Hydroxyacyl-[acyl-carrier protein] ⇌ H2O + But-2-enoyl-[acyl-carrier protein] in the cytosol. 3-hydroxyacyl-[acyl-carrier-protein] dehydratase (n-C4:0) (EC 4.2.1.59, 4.2.1.58, 4.2.1.60, 4.2.1.61), encoded by NZ_CP035385_1_1605070_1604555 or NZ_CP035385_1_828106_828558.
- D-3-Hydroxyhexanoyl-[acp] ⇌ H2O + (2E)-Hexenoyl-[acp] in the cytosol. (3R)-3-Hydroxybutanoyl-[acyl-carrier-protein] hydro-lyase (EC 4.2.1.59, 4.2.1.58, 4.2.1.60, 4.2.1.61), encoded by NZ_CP035385_1_1605070_1604555 or NZ_CP035385_1_2785004_2783322 or NZ_CP035385_1_828106_828558.
- H+ + NADH + (2E)-Hexenoyl-[acp] → NAD + Hexanoyl-ACP in the cytosol. Hexanoyl-[acyl-carrier protein]:malonyl-CoA C-acyltransferase(decarboxylating, oxoacyl- and enoyl-reducing) (EC 1.3.1.9), encoded by NZ_CP035385_1_2596320_2597096 or NZ_CP035385_1_2785004_2783322.
- H+ + Hexanoyl-ACP + Malonyl-acyl-carrierprotein- → CO2 + 3-oxooctanoyl-acp + ACP in the cytosol. hexanoyl-[acyl-carrier protein]:malonyl-[acyl-carrier-protein] C-acyltransferase (decarboxylating) (EC 2.3.1.179, 2.3.1.41), encoded by NZ_CP035385_1_1709717_1710667 or NZ_CP035385_1_1712845_1714083 or NZ_CP035385_1_2785004_2783322 or NZ_CP035385_1_3328157_3326952 or NZ_CP035385_1_4512008_4513222.
- NADP + (R)-3-Hydroxyoctanoyl-[acyl-carrier protein] ⇌ H+ + NADPH + 3-oxooctanoyl-acp in the cytosol. (3R)-3-Hydroxyoctanoyl-[acyl-carrier-protein]:NADP+ oxidoreductase (EC 1.1.1.100), encoded by NZ_CP035385_1_1711628_1712359 or NZ_CP035385_1_2785004_2783322.
- R-3-hydroxypalmitoyl-acyl-carrierprotein- ⇌ H2O + (2E)-Hexadecenoyl-[acp] in the cytosol. (3R)-3-Hydroxypalmitoyl-[acyl-carrier-protein] hydro-lyase (EC 4.2.1.59, 4.2.1.58, 4.2.1.60, 4.2.1.61), encoded by NZ_CP035385_1_1605070_1604555 or NZ_CP035385_1_2785004_2783322 or NZ_CP035385_1_828106_828558.
- H+ + NADH + (2E)-Hexadecenoyl-[acp] → NAD + hexadecanoyl-acp in the cytosol. Hexadecanoyl-[acyl-carrier protein]:malonyl-CoA C-acyltransferase(decarboxylating, oxoacyl- and enoyl-reducing) (EC 1.3.1.9), encoded by NZ_CP035385_1_2596320_2597096 or NZ_CP035385_1_2785004_2783322.
- H+ + NADH + (2E)-Hexadecenoyl-[acp] → NAD + Palmitoyl-ACP in the cytosol. trans hexadecenoyl-[acp] reductase (EC 1.3.1.9), encoded by NZ_CP035385_1_2596320_2597096.
- H+ + Malonyl-acyl-carrierprotein- + Palmitoyl-ACP → CO2 + ACP + 3-Oxooctadecanoyl-[acyl-carrier protein] in the cytosol. 3-oxoacyl-[acyl-carrier-protein] synthase (n-C18:0) (EC 2.3.1.179, 2.3.1.41), encoded by NZ_CP035385_1_1712845_1714083 or NZ_CP035385_1_3328157_3326952 or NZ_CP035385_1_4512008_4513222.
- H+ + NADPH + 3-Oxooctadecanoyl-[acyl-carrier protein] ⇌ NADP + R-3-Hydroxyoctadecanoyl-acyl-carrierprotein- in the cytosol. 3-oxoacyl-[acyl-carrier-protein] reductase (n-C18:0) (EC 1.1.1.100), encoded by NZ_CP035385_1_1711628_1712359.
- R-3-Hydroxyoctadecanoyl-acyl-carrierprotein- → H2O + trans-octadec-2-enoyl-[acyl-carrier protein] in the cytosol. 3-hydroxyacyl-[acyl-carrier-protein] dehydratase (n-C18:0) (EC 4.2.1.59, 4.2.1.58, 4.2.1.60, 4.2.1.61), encoded by NZ_CP035385_1_1605070_1604555 or NZ_CP035385_1_828106_828558.
- (R)-3-Hydroxyoctanoyl-[acyl-carrier protein] → H2O + (2E)-Octenoyl-[acp] in the cytosol. (3R)-3-Hydroxybutanoyl-[acyl-carrier-protein] hydro-lyase (EC 4.2.1.59, 4.2.1.58, 4.2.1.60, 4.2.1.61), encoded by NZ_CP035385_1_1605070_1604555 or NZ_CP035385_1_2785004_2783322 or NZ_CP035385_1_828106_828558.
- H+ + NADH + (2E)-Octenoyl-[acp] → NAD + Octanoyl-ACP in the cytosol. Octanoyl-[acyl-carrier protein]:malonyl-CoA C-acyltransferase(decarboxylating, oxoacyl- and enoyl-reducing) (EC 1.3.1.9), encoded by NZ_CP035385_1_2596320_2597096 or NZ_CP035385_1_2785004_2783322.
- H+ + Octanoyl-ACP + Malonyl-acyl-carrierprotein- → CO2 + 3-oxodecanoyl-acp + ACP in the cytosol. Octanoyl-[acyl-carrier protein]:malonyl-[acyl-carrier-protein] C-acyltransferase (decarboxylating) (EC 2.3.1.179, 2.3.1.41), encoded by NZ_CP035385_1_1709717_1710667 or NZ_CP035385_1_1712845_1714083 or NZ_CP035385_1_2785004_2783322 or NZ_CP035385_1_3328157_3326952 or NZ_CP035385_1_4512008_4513222.
- H+ + NADPH + 3-oxodecanoyl-acp → NADP + (R)-3-Hydroxydecanoyl-[acyl-carrier protein] in the cytosol. (3R)-3-Hydroxydecanoyl-[acyl-carrier-protein]:NADP+ oxidoreductase (EC 1.1.1.100), encoded by NZ_CP035385_1_1711628_1712359 or NZ_CP035385_1_2785004_2783322.
- (R)-3-Hydroxydecanoyl-[acyl-carrier protein] ⇌ H2O + (2E)-Decenoyl-[acp] in the cytosol. (3R)-3-Hydroxybutanoyl-[acyl-carrier-protein] hydro-lyase (EC 4.2.1.59, 4.2.1.58, 4.2.1.60, 4.2.1.61), encoded by NZ_CP035385_1_1605070_1604555 or NZ_CP035385_1_2785004_2783322 or NZ_CP035385_1_828106_828558.
- H+ + NADH + (2E)-Decenoyl-[acp] → NAD + Decanoyl-ACP in the cytosol. Decanoyl-[acyl-carrier protein]:malonyl-CoA C-acyltransferase(decarboxylating, oxoacyl- and enoyl-reducing) (EC 1.3.1.9), encoded by NZ_CP035385_1_2596320_2597096 or NZ_CP035385_1_2785004_2783322.
- H+ + Decanoyl-ACP + Malonyl-acyl-carrierprotein- → CO2 + 3-oxododecanoyl-acp + ACP in the cytosol. Decanoyl-[acyl-carrier protein]:malonyl-[acyl-carrier-protein] C-acyltransferase (decarboxylating) (EC 2.3.1.179, 2.3.1.41), encoded by NZ_CP035385_1_1709717_1710667 or NZ_CP035385_1_1712845_1714083 or NZ_CP035385_1_2785004_2783322 or NZ_CP035385_1_3328157_3326952 or NZ_CP035385_1_4512008_4513222.
- NADP + D-3-Hydroxydodecanoyl-[acp] ⇌ H+ + NADPH + 3-oxododecanoyl-acp in the cytosol. (3R)-3-Hydroxydodecanoyl-[acyl-carrier-protein]:NADP+ oxidoreductase (EC 1.1.1.100), encoded by NZ_CP035385_1_1711628_1712359 or NZ_CP035385_1_2785004_2783322.
- HMA ⇌ H2O + (2E)-Tetradecenoyl-[acp] in the cytosol. (3R)-3-Hydroxypalmitoyl-[acyl-carrier-protein] hydro-lyase (EC 4.2.1.59, 4.2.1.58, 4.2.1.60, 4.2.1.61), encoded by NZ_CP035385_1_1605070_1604555 or NZ_CP035385_1_2785004_2783322 or NZ_CP035385_1_828106_828558.
- H+ + NADH + (2E)-Tetradecenoyl-[acp] → NAD + Myristoyl-ACP in the cytosol. Tetradecanoyl-[acyl-carrier protein]:malonyl-CoA C-acyltransferase(decarboxylating, oxoacyl- and enoyl-reducing) (EC 1.3.1.9), encoded by NZ_CP035385_1_2596320_2597096 or NZ_CP035385_1_2785004_2783322.
- H+ + Myristoyl-ACP + Malonyl-acyl-carrierprotein- → CO2 + 3-oxohexadecanoyl-acp + ACP in the cytosol. Tetradecanoyl-[acyl-carrier protein]:malonyl-[acyl-carrier-protein] C-acyltransferase (decarboxylating) (EC 2.3.1.179, 2.3.1.41), encoded by NZ_CP035385_1_1709717_1710667 or NZ_CP035385_1_1712845_1714083 or NZ_CP035385_1_2785004_2783322 or NZ_CP035385_1_3328157_3326952 or NZ_CP035385_1_4512008_4513222.
- NADP + R-3-hydroxypalmitoyl-acyl-carrierprotein- ⇌ H+ + NADPH + 3-oxohexadecanoyl-acp in the cytosol. (3R)-3-Hydroxypalmitoyl-[acyl-carrier-protein]:NADP+ oxidoreductase (EC 1.1.1.100), encoded by NZ_CP035385_1_1711628_1712359 or NZ_CP035385_1_2785004_2783322.
- H+ + NADH + trans-2,3-Dehydroacyl-[acyl-carrier protein] → NAD + Acyl-[acyl-carrier protein] in the cytosol. acyl-[acyl-carrier-protein]:NAD+ oxidoreductase (EC 1.3.1.9), encoded by NZ_CP035385_1_2596320_2597096.
- R-3-hydroxypalmitoyl-acyl-carrierprotein- ⇌ H2O + 2-Hexadecenoyl-[acyl-carrier protein] in the cytosol. (3R)-3-Hydroxypalmitoyl-[acyl-carrier protein] hydro-lyase (EC 4.2.1.59, 4.2.1.58, 4.2.1.60, 4.2.1.61), encoded by NZ_CP035385_1_1605070_1604555 or NZ_CP035385_1_828106_828558.
- H+ + NADH + (2E)-Octadecenoyl-[acp] → NAD + Stearoyl-[acyl-carrier protein] in the cytosol. rxn07579 (EC 1.3.1.9), encoded by NZ_CP035385_1_2596320_2597096.
- H+ + Malonyl-acyl-carrierprotein- + cis-dec-3-enoyl-[acyl-carrier protein] → CO2 + ACP + 3-oxo-cis-dodec-5-enoyl-[acyl-carrier protein] in the cytosol. 3-oxoacyl-[acyl-carrier-protein] synthase (n-C12:1) (EC 2.3.1.179, 2.3.1.41), encoded by NZ_CP035385_1_1712845_1714083 or NZ_CP035385_1_3328157_3326952 or NZ_CP035385_1_4512008_4513222.
- H+ + NADPH + 3-oxo-cis-dodec-5-enoyl-[acyl-carrier protein] ⇌ NADP + (R)-3-hydroxy-cis-dodec-5-enoyl-[acyl-carrier protein] in the cytosol. 3-oxoacyl-[acyl-carrier-protein] reductase (n-C12:1) (EC 1.1.1.100), encoded by NZ_CP035385_1_1711628_1712359.
- (R)-3-hydroxy-cis-dodec-5-enoyl-[acyl-carrier protein] → H2O + trans-3-cis-5-dodecenoyl-[acyl-carrier protein] in the cytosol. 3-hydroxyacyl-[acyl-carrier-protein] dehydratase (n-C12:1) (EC 4.2.1.59, 4.2.1.58, 4.2.1.60, 4.2.1.61), encoded by NZ_CP035385_1_1605070_1604555 or NZ_CP035385_1_828106_828558.
- H+ + NADH + trans-3-cis-5-dodecenoyl-[acyl-carrier protein] ⇌ NAD + cis-dodec-5-enoyl-[acyl-carrier protein] in the cytosol. enoyl-[acyl-carrier-protein] reductase (NADH) (n-C12:1) (EC 1.3.1.9), encoded by NZ_CP035385_1_2596320_2597096.
- H+ + Malonyl-acyl-carrierprotein- + cis-dodec-5-enoyl-[acyl-carrier protein] → CO2 + ACP + 3-oxo-cis-myristol-7-eoyl-[acyl-carrier protein] in the cytosol. 3-oxoacyl-[acyl-carrier-protein] synthase (n-C14:1) (EC 2.3.1.179, 2.3.1.41), encoded by NZ_CP035385_1_1712845_1714083 or NZ_CP035385_1_3328157_3326952 or NZ_CP035385_1_4512008_4513222.
- H+ + NADPH + 3-oxo-cis-myristol-7-eoyl-[acyl-carrier protein] ⇌ NADP + (R)-3-hydroxy-cis-myristol-7-eoyl-[acyl-carrier protein] in the cytosol. 3-oxoacyl-[acyl-carrier-protein] reductase (n-C14:1) (EC 1.1.1.100), encoded by NZ_CP035385_1_1711628_1712359.
- (R)-3-hydroxy-cis-myristol-7-eoyl-[acyl-carrier protein] → H2O + trans-3-cis-7-myristoleoyl-[acyl-carrier protein] in the cytosol. 3-hydroxyacyl-[acyl-carrier-protein] dehydratase (n-C14:1) (EC 4.2.1.59, 4.2.1.58, 4.2.1.60, 4.2.1.61), encoded by NZ_CP035385_1_1605070_1604555 or NZ_CP035385_1_828106_828558.
- H+ + NADH + trans-3-cis-7-myristoleoyl-[acyl-carrier protein] ⇌ NAD + Tetradecenoyl-ACP in the cytosol. enoyl-[acyl-carrier-protein] reductase (NADH) (n-C14:1) (EC 1.3.1.9), encoded by NZ_CP035385_1_2596320_2597096.
- H+ + Malonyl-acyl-carrierprotein- + Tetradecenoyl-ACP → CO2 + ACP + 3-oxo-cis-palm-9-eoyl-[acyl-carrier protein] in the cytosol. 3-oxoacyl-[acyl-carrier-protein] synthase (n-C16:1) (EC 2.3.1.179, 2.3.1.41), encoded by NZ_CP035385_1_1712845_1714083 or NZ_CP035385_1_3328157_3326952 or NZ_CP035385_1_4512008_4513222.
- H+ + NADPH + 3-oxo-cis-palm-9-eoyl-[acyl-carrier protein] ⇌ NADP + (R)-3-hydroxy-cis-palm-9-eoyl-[acyl-carrier protein] in the cytosol. 3-oxoacyl-[acyl-carrier-protein] reductase (n-C16:1) (EC 1.1.1.100), encoded by NZ_CP035385_1_1711628_1712359.
- (R)-3-hydroxy-cis-palm-9-eoyl-[acyl-carrier protein] → H2O + trans-3-cis-9-palmitoleoyl-[acyl-carrier protein] in the cytosol. 3-hydroxyacyl-[acyl-carrier-protein] dehydratase (n-C16:1) (EC 4.2.1.59, 4.2.1.58, 4.2.1.60, 4.2.1.61), encoded by NZ_CP035385_1_1605070_1604555 or NZ_CP035385_1_828106_828558.
- H+ + NADH + trans-3-cis-9-palmitoleoyl-[acyl-carrier protein] ⇌ NAD + Hexadecenoyl-ACP in the cytosol. enoyl-[acyl-carrier-protein] reductase (NADH) (n-C16:1) (EC 1.3.1.9), encoded by NZ_CP035385_1_2596320_2597096.
- H+ + Malonyl-acyl-carrierprotein- + Hexadecenoyl-ACP → CO2 + ACP + 3-oxo-cis-vacc-11-enoyl-[acyl-carrier protein] in the cytosol. 3-oxoacyl-[acyl-carrier-protein] synthase (n-C18:1) (EC 2.3.1.179, 2.3.1.41), encoded by NZ_CP035385_1_1712845_1714083 or NZ_CP035385_1_3328157_3326952 or NZ_CP035385_1_4512008_4513222.
- H+ + NADPH + 3-oxo-cis-vacc-11-enoyl-[acyl-carrier protein] ⇌ NADP + (R)-3-hydroxy-cis-vacc-11-enoyl-[acyl-carrier protein] in the cytosol. 3-oxoacyl-[acyl-carrier-protein] reductase (n-C18:1) (EC 1.1.1.100), encoded by NZ_CP035385_1_1711628_1712359.
- (R)-3-hydroxy-cis-vacc-11-enoyl-[acyl-carrier protein] → H2O + trans-3-cis-11-vacceoyl-[acyl-carrier protein] in the cytosol. 3-hydroxyacyl-[acyl-carrier-protein] dehydratase (n-C18:1) (EC 4.2.1.59, 4.2.1.58, 4.2.1.60, 4.2.1.61), encoded by NZ_CP035385_1_1605070_1604555 or NZ_CP035385_1_828106_828558.
- H+ + NADH + trans-3-cis-11-vacceoyl-[acyl-carrier protein] ⇌ NAD + Octadecenoyl-ACP in the cytosol. enoyl-[acyl-carrier-protein] reductase (NADH) (n-C18:1) (EC 1.3.1.9), encoded by NZ_CP035385_1_2596320_2597096.
- H+ + Acetyl-CoA + Malonyl-acyl-carrierprotein- → CO2 + CoA + Acetoacetyl-ACP in the cytosol. beta-ketoacyl-ACP synthase (2) (EC 2.3.1.180), encoded by NZ_CP035385_1_1709717_1710667.
- 12 H+ + 8 NADPH + 4 Malonyl-acyl-carrierprotein- + Iso-C6:0 ACP → 4 H2O + 4 CO2 + 8 NADP + 4 ACP + Iso-C14:0 ACP in the cytosol. b-ketoacyl synthetase (Iso-C14:0) (EC 2.3.1.179, 2.3.1.41), encoded by NZ_CP035385_1_1712845_1714083 or NZ_CP035385_1_3328157_3326952 or NZ_CP035385_1_4512008_4513222.
- 12 H+ + 8 NADPH + 4 Malonyl-acyl-carrierprotein- + Iso-C7:0 ACP → 4 H2O + 4 CO2 + 8 NADP + 4 ACP + iso-C15:0 ACP in the cytosol. b-ketoacyl synthetase (Iso-C15:0) (EC 2.3.1.179, 2.3.1.41), encoded by NZ_CP035385_1_1712845_1714083 or NZ_CP035385_1_3328157_3326952 or NZ_CP035385_1_4512008_4513222.
- 15 H+ + 10 NADPH + 5 Malonyl-acyl-carrierprotein- + Fatty Acid (n-C5:0 ACP) → 5 H2O + 5 CO2 + 10 NADP + 5 ACP + pentadecanoyl-ACP (n-C15:0ACP) in the cytosol. b-ketoacyl synthetase (C15:0) (EC 2.3.1.179, 2.3.1.41), encoded by NZ_CP035385_1_1712845_1714083 or NZ_CP035385_1_3328157_3326952 or NZ_CP035385_1_4512008_4513222.
- 15 H+ + 10 NADPH + 5 Malonyl-acyl-carrierprotein- + Iso-C6:0 ACP → 5 H2O + 5 CO2 + 10 NADP + 5 ACP + Iso-C16:0 ACP in the cytosol. b-ketoacyl synthetase (Iso-C16:0) (EC 2.3.1.179, 2.3.1.41), encoded by NZ_CP035385_1_1712845_1714083 or NZ_CP035385_1_3328157_3326952 or NZ_CP035385_1_4512008_4513222.
- 18 H+ + 12 NADPH + 6 Malonyl-acyl-carrierprotein- + Fatty Acid (n-C5:0 ACP) → 6 H2O + 6 CO2 + 12 NADP + 6 ACP + heptadecanoyl-ACP (n-C17:0ACP) in the cytosol. b-ketoacyl synthetase (C17:0) (EC 2.3.1.179, 2.3.1.41), encoded by NZ_CP035385_1_1712845_1714083 or NZ_CP035385_1_3328157_3326952 or NZ_CP035385_1_4512008_4513222.

Genes: NZ_CP035385_1_2596320_2597096, NZ_CP035385_1_2785004_2783322, NZ_CP035385_1_1605070_1604555, NZ_CP035385_1_828106_828558, NZ_CP035385_1_1711628_1712359, NZ_CP035385_1_1709717_1710667, NZ_CP035385_1_1712845_1714083, NZ_CP035385_1_3328157_3326952, NZ_CP035385_1_4512008_4513222, NZ_CP035385_1_1199557_1203021